One subsystem of Lactobacillus crispatus strain VMC5 (Tjmoutinho/Lactobacillus), a genome-scale metabolic model of Lactobacillus crispatus: 4 reactions and 4 genes.
The model file names no subsystems; reactions are grouped by the subsystem or pathway that their identifiers have in BiGG, VMH, KEGG or MetaCyc, so a group may be only a fragment of its pathway.

1. beta-Alanyl-N(pai)-methyl-L-histidine hydrolase, EC 3.4.13.20, 3.4.13.5
   H2O + Anserine <-> beta-Alanine + 1-Methylhistidine  (cytosol)
   Genes: 47770_._31_._peg_._1672

2. N-Formyl-L-aspartate amidohydrolase, EC 3.5.1.15, 3.5.1.8
   H2O + N-Formyl-L-aspartate <-> L-Aspartate + Formate  (cytosol)
   Genes: 47770_._31_._peg_._1479

3. L-histidine carboxy-lyase (histamine-forming), EC 4.1.1.22, 4.1.1.28
   H+ + L-Histidine <-> CO2 + Histamine  (cytosol)
   Genes: 47770_._31_._peg_._1849

4. 5-Formiminotetrahydrofolate:L-glutamate N-formiminotransferase, EC 2.1.2.5
   L-Glutamate + 5-Formiminotetrahydrofolate <-> Tetrahydrofolate + N-Formimino-L-glutamate  (cytosol)
   Genes: 47770_._31_._peg_._172

Subsystem: Histidine metabolism